One subsystem of Model Exported from COBRA Toolbox (emilpaulitz/PCM), a genome-scale metabolic model of an organism or community that the file does not name: 6 reactions and 8 genes.

1. L-Leucine:2-oxoglutarate aminotransferase, EC 2.6.1.42
   alpha-Ketoglutarate, 2-Oxoglutarate + L-Leucine ⇌ Glutamate + 4-Methyl-2-oxopentanoate  (chloroplast)
   Genes: LOC103707528

2. acetyl-CoA:3-methyl-2-oxobutanoate C-acetyltransferase (thioester-hydrolysing, carboxymethyl-forming);, EC 2.3.3.13
   H2O, water + [FA0705] CoA 2:0 [Acetyl coenzyme A] + 3-Methyl-2-oxobutanoate → CoA + H+, proton + alpha-Isopropylmalate  (chloroplast)
   Genes: LOC103705082

3. 2-Isopropylmalate hydro-lyase, EC 4.2.1.33
   2 H+, proton + alpha-Isopropylmalate ⇌ H2O, water + 2-Isopropylmaleate  (chloroplast)
   Genes: At2g43090 and (lcl_NC_052393.1_prot_XP_038979720.1_2433 or lcl_NC_052393.1_prot_XP_038979721.1_2434 or lcl_NC_052393.1_prot_XP_038979722.1_2435 or lcl_NC_052393.1_prot_XP_038979723.1_2436)

4. 3-Isopropylmalate hydro-lyase, EC 4.2.1.33
   2 H+, proton + (2R,3S)-3-Isopropylmalate ⇌ H2O, water + 2-Isopropylmaleate  (chloroplast)
   Genes: At2g43090 and (lcl_NC_052393.1_prot_XP_038979720.1_2433 or lcl_NC_052393.1_prot_XP_038979721.1_2434 or lcl_NC_052393.1_prot_XP_038979722.1_2435 or lcl_NC_052393.1_prot_XP_038979723.1_2436)

5. (2R,3S)-3-isopropylmalate:NAD+ oxidoreductase, EC 1.1.1.85
   NAD+ + H+, proton + (2R,3S)-3-Isopropylmalate → NADH + (2S)-2-Isopropyl-3-oxosuccinate  (chloroplast)
   Genes: LOC103714417

6. 2-Oxo-4-methyl-3-carboxypentanoate decarboxylation, EC 1.1.1.85
   (2S)-2-Isopropyl-3-oxosuccinate → CO2, carbon dioxide + H+, proton + 4-Methyl-2-oxopentanoate  (chloroplast)
   Genes: LOC103714417

Subsystem: MetaCyc:L-leucine biosynthesis